Sulfur metabolism in an organism or community that the file does not name
Subsystem of SRR9220450.asm1 (Gibbons-Lab/2021_microbiome_course_data), a genome-scale metabolic model of an organism or community that the file does not name. It holds 5 reactions and 5 genes.
The model file names no subsystems; reactions are grouped by the subsystem or pathway that their identifiers have in BiGG, VMH, KEGG or MetaCyc, so a group may be only a fragment of its pathway.

reaction | equation | compartment | EC | gene rule | PMID
APSR: Adenosine 5'-phosphosulfate reductase; | Adenosine 5'-phosphosulfate + Reduced thioredoxin → AMP + 2 H+ + Sulfite + Oxidized thioredoxin | cytosol | 1.8.4.10 | k141_119_6 or k141_18_47 or k141_44_17 | -
APSR2: Adenosine 5  phosphosulfate reductase | Adenosine 5'-phosphosulfate + Glutaredoxin (reduced) → AMP + Glutaredoxin (oxidized) + 2 H+ + Sulfite | cytosol | - | k141_30_75 | -
FDMO5: FMNH2 dependent monooxygenase  pentanesulfonate | Reduced FMN + O2 + Pentanesulfonate → FMN C17H19N4O9P + H2O + H+ + Pentanal + Sulfite | cytosol | - | k141_25_73 | -
FDMOtau: FMNH2 dependent monooxygenase | Reduced FMN + O2 + Taurine → Aminoacetaldehyde + FMN C17H19N4O9P + H2O + H+ + Sulfite | cytosol | - | k141_25_73 | -
ALDD31: Aminoacetaldehyde oxidation | Aminoacetaldehyde + H2O + NAD+ ⇌ Glycine + 2 H+ + NADH | cytosol | - | - | -